One subsystem of ecModel_batch (SysBioChalmers/EnzymeConstrained_humanModels), a genome-scale metabolic model of Homo sapiens: 47 reactions and 22 genes.

- ATP + mannose → pmet_HMR_4490 in the cytosol. (arm), encoded by HKDC1 or HK1 or HK2.
- 4.4587e-06 prot_Q2TB90 [extracellular] + pmet_HMR_4490 [cytosol] → ADP [cytosol] + H+ [cytosol] + mannose-6-phosphate [cytosol]. (No1), encoded by HKDC1.
- mannose-6-phosphate → pmet_HMR_4385 in the cytosol. (arm), encoded by POLR3H or PMM1 or ENSG00000140650.
- pmet_HMR_4385 [cytosol] + 6.3131e-05 prot_Q9Y535 [extracellular] → mannose-1-phosphate [cytosol]. (No1), encoded by POLR3H.
- GDP + H+ + mannose-1-phosphate → pmet_HMR_4386 in the cytosol. (arm), encoded by GMPPA or RNF123 or GMPPB or AMIGO3.
- pmet_HMR_4386 [cytosol] + 1.418e-06 prot_Q96IJ6 [extracellular] → GDP-mannose [cytosol] + Pi [cytosol]. (No1), encoded by GMPPA.
- GDP-mannose [cytosol] + 0.00034722 prot_O60547 [extracellular] → GDP-4-dehydro-6-deoxy-D-mannose [cytosol] + H2O [cytosol]. (No1), encoded by GMDS.
- GDP-4-dehydro-6-deoxy-D-mannose [cytosol] + H+ [cytosol] + NADH [cytosol] + 0.00037037 prot_Q13630 [extracellular] → GDP-L-fucose [cytosol] + NAD+ [cytosol]. (No1), encoded by GFUS.
- GDP-L-fucose [cytosol] + PPi [cytosol] + 7.716e-05 prot_O14772 [extracellular] → GTP [cytosol] + H+ [cytosol] + L-fucose-1-phosphate [cytosol]. (No1), encoded by FPGT.
- GTP [cytosol] + H+ [cytosol] + L-fucose-1-phosphate [cytosol] + 0.00011111 prot_O14772 [extracellular] → GDP-L-fucose [cytosol] + PPi [cytosol]. (reversible) (No1), encoded by FPGT.
- ADP [cytosol] + H+ [cytosol] + L-fucose-1-phosphate [cytosol] + 0.00073099 prot_Q8N0W3 [extracellular] → 6-deoxy-L-galactose [cytosol] + ATP [cytosol]. (reversible) (No1), encoded by FCSK.
- 6-deoxy-L-galactose [cytosol] + ATP [cytosol] + 0.00073099 prot_Q8N0W3 [extracellular] → ADP [cytosol] + H+ [cytosol] + L-fucose-1-phosphate [cytosol]. (No1), encoded by FCSK.
- GDP-4-dehydro-6-deoxy-D-mannose [cytosol] + H+ [cytosol] + NADPH [cytosol] + 0.00037037 prot_Q13630 [extracellular] → GDP-L-fucose [cytosol] + NADP+ [cytosol]. (No1), encoded by GFUS.
- pmet_HMR_4386 [cytosol] + 2.4155e-07 prot_Q5XPI4 [extracellular] → GDP-mannose [cytosol] + Pi [cytosol]. (No2), encoded by RNF123.
- pmet_HMR_4386 [cytosol] + 1.418e-06 prot_Q9Y5P6 [extracellular] → GDP-mannose [cytosol] + Pi [cytosol]. (No3), encoded by GMPPB.
- pmet_HMR_4386 [cytosol] + 1.418e-06 prot_Q86WK7 [extracellular] → GDP-mannose [cytosol] + Pi [cytosol]. (No4), encoded by AMIGO3.
- GTP + H+ + mannose-1-phosphate → pmet_HMR_4387 in the cytosol. (arm), encoded by GMPPA or GMPPB or AMIGO3.
- 1.418e-06 prot_Q96IJ6 [extracellular] + pmet_HMR_4387 [cytosol] → GDP-mannose [cytosol] + PPi [cytosol]. (No1), encoded by GMPPA.
- 1.418e-06 prot_Q9Y5P6 [extracellular] + pmet_HMR_4387 [cytosol] → GDP-mannose [cytosol] + PPi [cytosol]. (No2), encoded by GMPPB.
- 1.418e-06 prot_Q86WK7 [extracellular] + pmet_HMR_4387 [cytosol] → GDP-mannose [cytosol] + PPi [cytosol]. (No3), encoded by AMIGO3.
- pmet_HMR_4385 [cytosol] + 6.3131e-05 prot_Q92871 [extracellular] → mannose-1-phosphate [cytosol]. (No2), encoded by PMM1.
- pmet_HMR_4385 [cytosol] + 6.3131e-05 prot_O15305 [extracellular] → mannose-1-phosphate [cytosol]. (No3), encoded by ENSG00000140650.
- mannose-6-phosphate [cytosol] + 9.2593e-05 prot_P34949 [extracellular] → fructose-6-phosphate [cytosol]. (reversible) (No1), encoded by MPI.
- ATP + fructose-6-phosphate → pmet_HMR_4297 in the cytosol. (arm), encoded by PFKFB4 or PFKFB2 or PFKFB3.
- pmet_HMR_4297 [cytosol] + 0.0019841 prot_Q16877 [extracellular] → ADP [cytosol] + fructose-2,6-bisphosphate [cytosol] + H+ [cytosol]. (No1), encoded by PFKFB4.
- fructose-2,6-bisphosphate + H2O → pmet_HMR_4706 in the cytosol. (arm), encoded by TIGAR or PFKFB4 or PFKFB2 or PFKFB3.
- pmet_HMR_4706 [cytosol] + 0.0027778 prot_Q9NQ88 [extracellular] → fructose-6-phosphate [cytosol] + Pi [cytosol]. (No1), encoded by TIGAR.
- fructose-6-phosphate [cytosol] + 9.2593e-05 prot_P34949 [extracellular] → mannose-6-phosphate [cytosol]. (No1), encoded by MPI.
- 0.00062143 prot_Q16877 [extracellular] + pmet_HMR_4706 [cytosol] → fructose-6-phosphate [cytosol] + Pi [cytosol]. (No2), encoded by PFKFB4.
- 0.00062143 prot_O60825 [extracellular] + pmet_HMR_4706 [cytosol] → fructose-6-phosphate [cytosol] + Pi [cytosol]. (No3), encoded by PFKFB2.
- 0.00062143 prot_Q16875 [extracellular] + pmet_HMR_4706 [cytosol] → fructose-6-phosphate [cytosol] + Pi [cytosol]. (No4), encoded by PFKFB3.
- pmet_HMR_4297 [cytosol] + 0.0019841 prot_O60825 [extracellular] → ADP [cytosol] + fructose-2,6-bisphosphate [cytosol] + H+ [cytosol]. (No2), encoded by PFKFB2.
- pmet_HMR_4297 [cytosol] + 0.0019841 prot_Q16875 [extracellular] → ADP [cytosol] + fructose-2,6-bisphosphate [cytosol] + H+ [cytosol]. (No3), encoded by PFKFB3.
- 4.4587e-06 prot_P19367 [extracellular] + pmet_HMR_4490 [cytosol] → ADP [cytosol] + H+ [cytosol] + mannose-6-phosphate [cytosol]. (No2), encoded by HK1.
- 4.4587e-06 prot_P52789 [extracellular] + pmet_HMR_4490 [cytosol] → ADP [cytosol] + H+ [cytosol] + mannose-6-phosphate [cytosol]. (No3), encoded by HK2.
- D-glucitol [cytosol] + NAD+ [cytosol] + 0.00010288 prot_Q00796 [extracellular] → fructose [cytosol] + H+ [cytosol] + NADH [cytosol]. (No1), encoded by SORD.
- ATP + fructose → pmet_HMR_4319 in the cytosol. (arm), encoded by HKDC1 or HK1 or HK2.
- 4.4587e-06 prot_Q2TB90 [extracellular] + pmet_HMR_4319 [cytosol] → ADP [cytosol] + fructose-6-phosphate [cytosol] + H+ [cytosol]. (No1), encoded by HKDC1.
- 4.4587e-06 prot_P19367 [extracellular] + pmet_HMR_4319 [cytosol] → ADP [cytosol] + fructose-6-phosphate [cytosol] + H+ [cytosol]. (No2), encoded by HK1.
- 4.4587e-06 prot_P52789 [extracellular] + pmet_HMR_4319 [cytosol] → ADP [cytosol] + fructose-6-phosphate [cytosol] + H+ [cytosol]. (No3), encoded by HK2.
- fructose [cytosol] + H+ [cytosol] + NADH [cytosol] + 1.4111e-05 prot_Q00796 [extracellular] → D-glucitol [cytosol] + NAD+ [cytosol]. (reversible) (No1), encoded by SORD.
- D-glucitol + NADP+ → pmet_HMR_4316 in the cytosol. (arm), encoded by AKR1B1 or AKR1B10.
- 1.9425e-06 prot_P15121 [extracellular] + pmet_HMR_4316 [cytosol] → glucose [cytosol] + H+ [cytosol] + NADPH [cytosol]. (No1), encoded by AKR1B1.
- glucose + H+ + NADPH → pmet_HMR_4316_REV in the cytosol. (reversible) (arm), encoded by AKR1B1 or AKR1B10.
- 1.9425e-06 prot_P15121 [extracellular] + pmet_HMR_4316_REV [cytosol] → D-glucitol [cytosol] + NADP+ [cytosol]. (reversible) (No1), encoded by AKR1B1.
- 1.5518e-06 prot_O60218 [extracellular] + pmet_HMR_4316_REV [cytosol] → D-glucitol [cytosol] + NADP+ [cytosol]. (reversible) (No2), encoded by AKR1B10.
- 1.1067e-06 prot_O60218 [extracellular] + pmet_HMR_4316 [cytosol] → glucose [cytosol] + H+ [cytosol] + NADPH [cytosol]. (No2), encoded by AKR1B10.

Subsystem: Fructose and mannose metabolism